Path2Models BMID000000141283: Linoleic acid metabolism
Organism: Mycobacterium tuberculosis CDC1551
1 reaction and 1 gene.
The model assigns no subsystems; reactions are grouped by the KEGG pathway of their KEGG reaction, so a group may be only a fragment of its pathway. Arrows are two-way because the pipeline did not curate directions.

reaction | equation | compartment | EC | gene rule | PMID
Linoleoyl-CoA,hydrogen-donor:oxygen oxidoreductase | 2 H2O + gamma-linolenate + an oxidized electron acceptor <-> AH2 + linoleate + dioxygen | intracellular | 1.14.19.-, 1.14.19.3 | MT3326 | -